One subsystem of Shigella_flexneri_2a_str._2457T_SEED_model (yw595/SEED), a genome-scale metabolic model of Shigella flexneri 2a str. 2457T: 8 reactions and 6 genes.

reaction | equation | compartment | EC | gene rule | PMID
Hexanoyl-CoA:acetyl-CoA C-acyltransferase | Acetyl-CoA + Hexanoyl-CoA <-> CoA + 3-Oxooctanoyl-CoA | cytosol | 2.3.1.16 | (peg.2192) or (peg.2614) or (peg.3289) | -
Lauroyl-CoA:acetyl-CoA C-acyltransferase | Acetyl-CoA + Lauroyl-CoA <-> CoA + 3-Oxotetradecanoyl-CoA | cytosol | 2.3.1.16 | (peg.2192) or (peg.2614) or (peg.3289) | -
Palmitate:CoA ligase (AMP-forming) | ATP + CoA + H+ + Palmitate -> PPi + AMP + Palmitoyl-CoA | cytosol | 6.2.1.3 | (peg.1370) or (peg.1461) or (peg.2758) | -
myristoyl-CoA:acetylCoA C-myristoyltransferase | Acetyl-CoA + Myristoyl-CoA <-> CoA + 3-Oxopalmitoyl-CoA | cytosol | 2.3.1.16 | (peg.2192) or (peg.2614) or (peg.3289) | -
Acetyl-CoA:acetyl-CoA C-acetyltransferase | Acetyl-CoA + Butyryl-CoA <-> CoA + 3-Oxohexanoyl-CoA | cytosol | 2.3.1.9 | (peg.2192) or (peg.2614) or (peg.3289) | -
Decanoyl-CoA:acetyl-CoA C-acyltransferase | Acetyl-CoA + Decanoyl-CoA <-> CoA + 3-Oxododecanoyl-CoA | cytosol | 2.3.1.16 | (peg.2192) or (peg.2614) or (peg.3289) | -
Acetyl-CoA:acetyl-CoA C-acetyltransferase | 2 Acetyl-CoA <-> CoA + Acetoacetyl-CoA | cytosol | 2.3.1.9 | (peg.2192) or (peg.2614) or (peg.3289) | -
Octanoyl-CoA:acetyl-CoA C-acyltransferase | Acetyl-CoA + Octanoyl-CoA <-> CoA + 3-Oxodecanoyl-CoA | cytosol | 2.3.1.16 | (peg.2192) or (peg.2614) or (peg.3289) | -

Genes: peg.2192, peg.2614, peg.3289, peg.1370, peg.1461, peg.2758

Subsystem: n-Phenylalkanoic acid degradation